Cardiolipin Biosynthesis CL(18:0/16:1(9Z)/22:5(7Z,10Z,13Z,16Z,19Z)/22:5(7Z,10Z,13Z,16Z,19Z)) (SMP0078204, PW079220)

Organism: Bos taurus
Category: Metabolic

Reactions:
1. NADH + Dihydroxyacetone phosphate + Hydrogen Ion => NAD + Glycerol 3-phosphate; catalyst: Glycerol-3-phosphate dehydrogenase [NAD(+)], cytoplasmic (GPD1)
2. Stearoyl-CoA + Glycerol 3-phosphate => Coenzyme A + LPA(18:0/0:0); catalyst: Dihydroxyacetone phosphate acyltransferase (GNPAT)
3. LPA(18:0/0:0) + Palmitoleyl-CoA => Coenzyme A + PA(18:0/16:1(9Z)); catalyst: 1-acyl-sn-glycerol-3-phosphate acyltransferase delta (AGPAT4)
4. Transport: PA(18:0/16:1(9Z)) [Mitochondrial Outer Membrane] => PA(18:0/16:1(9Z)) [Mitochondrial Inner Membrane]
5. Cytidine triphosphate + PA(18:0/16:1(9Z)) => Pyrophosphate + CDP-DG(18:0/16:1(9Z)); catalyst: Phosphatidate cytidylyltransferase 2 (CDS2); EC 2.7.7.41
6. CDP-DG(18:0/16:1(9Z)) + Glycerol 3-phosphate => Cytidine monophosphate + PGP(18:0/16:1(9Z)); catalyst: CDP-diacylglycerol--glycerol-3-phosphate 3-phosphatidyltransferase, mitochondrial (PGS1); EC 2.7.8.5
7. Water + PGP(18:0/16:1(9Z)) => PG(18:0/16:1(9Z)) + Phosphate; catalyst: Protein tyrosine phosphatase, mitochondrial 1 (PTPMT1)
8. PG(18:0/16:1(9Z)) + CDP-DG(22:5(7Z,10Z,13Z,16Z,19Z)/22:5(7Z,10Z,13Z,16Z,19Z)) => Cytidine monophosphate + CL(18:0/16:1(9Z)/22:5(7Z,10Z,13Z,16Z,19Z)/22:5(7Z,10Z,13Z,16Z,19Z)); catalyst: CRLS1 protein (CRLS1)

Linked pathways:
Glycolysis via Dihydroxyacetone phosphate

Proteins:
Glycerol-3-phosphate dehydrogenase [NAD(+)], cytoplasmic (GPD1, Q5EA88); Phosphatidate cytidylyltransferase 2 (CDS2, A0JNC1); Dihydroxyacetone phosphate acyltransferase (GNPAT, A4IF87); CDP-diacylglycerol--glycerol-3-phosphate 3-phosphatidyltransferase, mitochondrial (PGS1, Q2KJ28); CRLS1 protein (CRLS1, A5PJS7); Protein tyrosine phosphatase, mitochondrial 1 (PTPMT1, Q2NKZ7); 1-acyl-sn-glycerol-3-phosphate acyltransferase delta (AGPAT4, Q5E9R2)

Metabolites:
CDP-DG(18:0/16:1(9Z)); CDP-DG(22:5(7Z,10Z,13Z,16Z,19Z)/22:5(7Z,10Z,13Z,16Z,19Z)); CL(18:0/16:1(9Z)/22:5(7Z,10Z,13Z,16Z,19Z)/22:5(7Z,10Z,13Z,16Z,19Z)); Coenzyme A; Cytidine monophosphate; Cytidine triphosphate; Dihydroxyacetone phosphate; Glycerol 3-phosphate; Hydrogen Ion; LPA(18:0/0:0); NAD; NADH; PA(18:0/16:1(9Z)); PG(18:0/16:1(9Z)); PGP(18:0/16:1(9Z)); Palmitoleyl-CoA; Phosphate; Pyrophosphate; Stearoyl-CoA; Water

Summary:
Cardiolipin (CL) is an important component of the inner mitochondrial membrane where it constitutes about 20% of the total lipid composition. It is essential for the optimal function of numerous enzymes that are involved in mitochondrial energy metabolism. (Wikipedia) Cardiolipin biosynthesis occurs mainly in the mitochondria, but there also exists an alternative synthesis route for CDP-diacylglycerol that takes place in the endoplasmic reticulum. This second route may supplement this pathway. All membrane-localized enzymes are coloured dark green in the image. First, dihydroxyacetone phosphate (or glycerone phosphate) from glycolysis is used by the cytosolic enzyme glycerol-3-phosphate dehydrogenase [NAD(+)] to synthesize sn-glycerol 3-phosphate. Second, the mitochondrial outer membrane enzyme glycerol-3-phosphate acyltransferase esterifies an acyl-group to the sn-1 position of sn-glycerol 3-phosphate to form 1-acyl-sn-glycerol 3-phosphate (lysophosphatidic acid or LPA). Third, the enzyme 1-acyl-sn-glycerol-3-phosphate acyltransferase converts LPA into phosphatidic acid (PA or 1,2-diacyl-sn-glycerol 3-phosphate) by esterifying an acyl-group to the sn-2 position of the glycerol backbone. PA is then transferred to the inner mitochondrial membrane to continue cardiolipin synthesis. Fourth, magnesium-dependent phosphatidate cytidylyltransferase catalyzes the conversion of PA into CDP-diacylglycerol. Fifth, CDP-diacylglycerol--glycerol-3-phosphate 3-phosphatidyltransferase synthesizes phosphatidylglycerophosphate (PGP). Sixth, phosphatidylglycerophosphatase and protein-tyrosine phosphatase dephosphorylates PGP to form phosphatidylglycerol (PG). Last, cardiolipin synthase catalyzes the synthesis of cardiolipin by transferring a phosphatidyl group from a second CDP-diacylglycerol to PG. It requires a divalent metal cation cofactor.